A KEGG organism pathway
Organism: Peribacillus sp. S4 (Prokaryotes > Bacteria > Bacilli > Peribacillus)
Genes are placed on KEGG's reference pathway by orthology. The organism may not use every step.
Only part of this genome's gene assignments is listed here.

Reactions
* 5-Oxoproline => L-Glutamate. ATP + 5-Oxoproline + 2 H2O <=> ADP + Orthophosphate + L-Glutamate (R00251, EC 3.5.2.9). Catalysed by 5-oxoprolinase (ATP-hydrolysing) subunit A: pxpA (ACJ9PY_10635).
* NADP+ => NADPH. Isocitrate + NADP+ <=> 2-Oxoglutarate + CO2 + NADPH + H+ (R00267, EC 1.1.1.42). Catalysed by isocitrate dehydrogenase: icd (ACJ9PY_19265).
* NADP+ => NADPH. 6-Phospho-D-gluconate + NADP+ <=> D-Ribulose 5-phosphate + CO2 + NADPH + H+ (R01528, EC 1.1.1.44). Catalysed by 6-phosphogluconate dehydrogenase: gnd (ACJ9PY_01970), gndA (ACJ9PY_17105).
* NADP+ => NADPH. beta-D-Glucose 6-phosphate + NADP+ <=> D-Glucono-1,5-lactone 6-phosphate + NADPH + H+ (R02736, EC 1.1.1.363, 1.1.1.49). Catalysed by glucose-6-phosphate 1-dehydrogenase: zwf (ACJ9PY_17095).
* Putrescine => Spermidine. S-Adenosylmethioninamine + Putrescine <=> 5'-Methylthioadenosine + Spermidine (R01920, EC 2.5.1.16). Catalysed by spermidine synthase: speD (ACJ9PY_22360), speE (ACJ9PY_26120).
* Cadaverine => Aminopropylcadaverine. S-Adenosylmethioninamine + Cadaverine <=> 5'-Methylthioadenosine + Aminopropylcadaverine (R08359, EC 2.5.1.16). Catalysed by spermidine synthase: speD, speE.

The pathway described above: Glutathione metabolism - Peribacillus sp. S4
KEGG pathway pers00480
Class: Metabolism > Metabolism of other amino acids
